# Cardiolipin Biosynthesis CL(18:1(11Z)/18:1(9Z)/22:5(7Z,10Z,13Z,16Z,19Z)/16:0) (SMP0070548, PW071564)

Organism: Mus musculus
Category: Metabolite Pathway / Metabolic
Propagated by homology from SMP0028652

## Description
Cardiolipin (CL) is an important component of the inner mitochondrial membrane where it constitutes about 20% of the total lipid composition. It is essential for the optimal function of numerous enzymes that are involved in mitochondrial energy metabolism (Wikipedia). Cardiolipin biosynthesis occurs mainly in the mitochondria, but there also exists an alternative synthesis route for CDP-diacylglycerol that takes place in the endoplasmic reticulum. This second route may supplement this pathway. All membrane-localized enzymes are coloured dark green in the image. First, dihydroxyacetone phosphate (or glycerone phosphate) from glycolysis is used by the cytosolic enzyme glycerol-3-phosphate dehydrogenase [NAD(+)] to synthesize sn-glycerol 3-phosphate. Second, the mitochondrial outer membrane enzyme glycerol-3-phosphate acyltransferase esterifies an acyl-group to the sn-1 position of sn-glycerol 3-phosphate to form 1-acyl-sn-glycerol 3-phosphate (lysophosphatidic acid or LPA). Third, the enzyme 1-acyl-sn-glycerol-3-phosphate acyltransferase converts LPA into phosphatidic acid (PA or 1,2-diacyl-sn-glycerol 3-phosphate) by esterifying an acyl-group to the sn-2 position of the glycerol backbone. PA is then transferred to the inner mitochondrial membrane to continue cardiolipin synthesis. Fourth, magnesium-dependent phosphatidate cytidylyltransferase catalyzes the conversion of PA into CDP-diacylglycerol. Fifth, CDP-diacylglycerol--glycerol-3-phosphate 3-phosphatidyltransferase synthesizes phosphatidylglycerophosphate (PGP). Sixth, phosphatidylglycerophosphatase and protein-tyrosine phosphatase dephosphorylates PGP to form phosphatidylglycerol (PG). Last, cardiolipin synthase catalyzes the synthesis of cardiolipin by transferring a phosphatidyl group from a second CDP-diacylglycerol to PG. It requires a divalent metal cation cofactor.

## Proteins
Glycerol-3-phosphate acyltransferase 1, mitochondrial (Gpam, Q61586); Phosphatidylglycerophosphatase and protein-tyrosine phosphatase 1 (Ptpmt1, Q66GT5); CDP-diacylglycerol--glycerol-3-phosphate 3-phosphatidyltransferase, mitochondrial (Pgs1, Q8BHF7); Phosphatidate cytidylyltransferase 2 (Cds2, Q99L43); 1-acyl-sn-glycerol-3-phosphate acyltransferase epsilon (Agpat5, Q9D1E8); Cardiolipin synthase (CMP-forming) (Crls1, Q80ZM8); Glycerol-3-phosphate dehydrogenase [NAD(+)], cytoplasmic (Gpd1, P13707)

## Metabolites
CDP-DG(18:1(11Z)/18:1(9Z)); CDP-DG(22:5(7Z,10Z,13Z,16Z,19Z)/16:0); CL(18:1(11Z)/18:1(9Z)/22:5(7Z,10Z,13Z,16Z,19Z)/16:0); Coenzyme A; Cytidine monophosphate; Cytidine triphosphate; Dihydroxyacetone phosphate; Glycerol 3-phosphate; Hydrogen Ion; LPA(18:1(11Z)/0:0); NAD; NADH; Oleoyl-CoA; PA(18:1(11Z)/18:1(9Z)); PG(18:1(11Z)/18:1(9Z)); PGP(18:1(11Z)/18:1(9Z)); Phosphate; Pyrophosphate; Water; cis-Vaccenoyl-CoA

## Reactions and transport
1. NADH + Dihydroxyacetone phosphate + Hydrogen Ion => NAD + Glycerol 3-phosphate; catalyst: Glycerol-3-phosphate dehydrogenase [NAD(+)], cytoplasmic (Gpd1)
2. Glycerol 3-phosphate + cis-Vaccenoyl-CoA => Coenzyme A + LPA(18:1(11Z)/0:0); catalyst: Glycerol-3-phosphate acyltransferase 1, mitochondrial (Gpam)
3. Oleoyl-CoA + LPA(18:1(11Z)/0:0) => Coenzyme A + PA(18:1(11Z)/18:1(9Z)); catalyst: 1-acyl-sn-glycerol-3-phosphate acyltransferase epsilon (Agpat5)
4. Transport: PA(18:1(11Z)/18:1(9Z)) [Mitochondrial Outer Membrane] => PA(18:1(11Z)/18:1(9Z)) [Mitochondrial Inner Membrane]
5. Cytidine triphosphate + PA(18:1(11Z)/18:1(9Z)) => CDP-DG(18:1(11Z)/18:1(9Z)) + Pyrophosphate; catalyst: Phosphatidate cytidylyltransferase 2 (Cds2); EC 2.7.7.41
6. CDP-DG(18:1(11Z)/18:1(9Z)) + Glycerol 3-phosphate => Cytidine monophosphate + PGP(18:1(11Z)/18:1(9Z)); catalyst: CDP-diacylglycerol--glycerol-3-phosphate 3-phosphatidyltransferase, mitochondrial (Pgs1); EC 2.7.8.5
7. PGP(18:1(11Z)/18:1(9Z)) + Water => PG(18:1(11Z)/18:1(9Z)) + Phosphate; catalyst: Phosphatidylglycerophosphatase and protein-tyrosine phosphatase 1 (Ptpmt1)
8. PG(18:1(11Z)/18:1(9Z)) + CDP-DG(22:5(7Z,10Z,13Z,16Z,19Z)/16:0) => Cytidine monophosphate + CL(18:1(11Z)/18:1(9Z)/22:5(7Z,10Z,13Z,16Z,19Z)/16:0); catalyst: Cardiolipin synthase (CMP-forming) (Crls1)

## Linked pathways
Glycolysis via Dihydroxyacetone phosphate

## References
PMID 22409430